HOT1A3_5OrMore_nogap_model_SEED_model (wosnat/HOT1A3-model): Streptomycin biosynthesis
Organism: an organism or community that the file does not name
6 reactions and 6 genes.
The model file names no subsystems; reactions are grouped by the subsystem or pathway that their identifiers have in BiGG, VMH, KEGG or MetaCyc, so a group may be only a fragment of its pathway.

reaction | equation | compartment | EC | gene rule | PMID
rxn00216_c0: ATP:D-glucose 6-phosphotransferase | ATP + D-Glucose <=> ADP + H+ + D-glucose-6-phosphate | cytosol_0 | 2.7.1.1, 2.7.1.2 | ACZ81_RS11740 | -
rxn01675_c0: dTTP:alpha-D-glucose-1-phosphate thymidylyltransferase | Glucose-1-phosphate + TTP => PPi + dTDPglucose | cytosol_0 | 2.7.7.24 | ACZ81_RS17055 | -
rxn01997_c0: dTDPglucose 4,6-hydro-lyase | dTDPglucose => H2O + dTDP-4-oxo-6-deoxy-D-glucose | cytosol_0 | 4.2.1.46 | ACZ81_RS17040 | -
rxn02000_c0: dTDP-4-dehydro-6-deoxy-D-glucose 3,5-epimerase | dTDP-4-oxo-6-deoxy-D-glucose <=> dTDP-4-oxo-L-rhamnose | cytosol_0 | 5.1.3.13 | ACZ81_RS17050 | -
rxn02003_c0: dTDP-6-deoxy-L-mannose:NADP+ 4-oxidoreductase | NADP + dTDP-rhamnose <=> NADPH + H+ + dTDP-4-oxo-L-rhamnose | cytosol_0 | 1.1.1.133 | ACZ81_RS17045 | -
rxn00883_c0: 1D myo Inositol 3 phosphate phosphohydrolase | H2O + Inositol 3-phosphate => Phosphate + L-Inositol | cytosol_0 | 3.1.3.25 | ACZ81_RS13565 | -